One subsystem of 485.9947 (emmamglass/PATHGENN), a genome-scale metabolic model of Neisseria gonorrhoeae: 4 reactions and 4 genes.
The model file names no subsystems; reactions are grouped by the subsystem or pathway that their identifiers have in BiGG, VMH, KEGG or MetaCyc, so a group may be only a fragment of its pathway.
The model names genes by KEGG entries, such as ngo:NGO0620. These are probably homologs, not this organism's own genes.

1. L-Aspartate 1-Carboxy-Lyase (Beta-Alanine-Forming), EC 4.1.1.11, 4.1.1.15
   L-Aspartate + H+ -> beta-Alanine + CO2  (cytosol)
   Genes: ngo:NGO0620

2. Pantoate:Beta-Alanine Ligase (Amp-Forming), EC 6.3.2.1
   beta-Alanine + Pantoate + ATP -> PPi + AMP + 2 H+ + PAN  (cytosol)
   Genes: ngo:NGO0437

3. 3-Hydroxypropionyl-CoA hydro-lyase, EC 4.2.1.116, 4.2.1.17
   3-Hydroxypropanoyl-CoA <-> H2O + Acrylyl-CoA  (cytosol)
   Genes: dex:HWD60_13890

4. Propanoyl-Coa:(Acceptor) 2,3-Oxidoreductase, EC 1.3.99.3
   Acrylyl-CoA + FADH2 -> Propionyl-CoA + FAD  (cytosol)
   Genes: sphz:E3D81_05400

Genes: sphz:E3D81_05400, ngo:NGO0437, ngo:NGO0620, dex:HWD60_13890

Subsystem: beta-Alanine metabolism